One subsystem of AGORA2 Escherichia coli O104 H4 str 04 8351, a genome-scale metabolic model of Escherichia coli O104 H4 str 04 8351, version 2.01: 6 reactions and 6 genes.

1. UDP-apiose:apigenin 7-O-beta-D-glucoside 2-O-beta-D-apiofuranosyltransferase
   Apigenin 7-O-beta-D-glucoside + UDP-apiose ⇌ Apigenin 7-O-[beta-D-apiosyl-(1->2)-beta-D-glucoside] + H+ + UDP  (cytosol)
   Genes: EUDG_RS04505

2. ATP:L-arabinose 1-phosphotransferase
   L-arabinose + ATP ⇌ ADP + beta-L-Arabinose 1-phosphate  (cytosol)
   Genes: EUDG_RS09040 or WP_000144118.1

3. a-galactosidase (melibiose), EC 3.2.1.22
   H2O + Melibiose → D-Galactose + D-glucose  (cytosol)
   Genes: EUDG_RS07955
   MetaNetX MNXR93706

4. a-galactosidase (stachyose), EC 3.2.1.22
   H2O + Stachyose ⇌ D-Galactose + Raffinose  (cytosol)
   Genes: EUDG_RS07955
   MetaNetX MNXR35877

5. Raffinose galactohydrolase, EC 3.2.1.22
   H2O + Raffinose → D-Galactose + Sucrose  (cytosol)
   Genes: EUDG_RS07955
   MetaNetX MNXR32322

6. sucrose hydrolyzing enzyme, EC 3.2.1.26
   H2O + Sucrose → D-Fructose + D-glucose  (cytosol)
   Genes: EUDG_RS03060 or WP_000649004.1
   MetaNetX MNXR93687

Subsystem: Plant polysaccharide degradation